One subsystem of L_lactis_310 (DriesClose/Validation-PaRMMoSaHN), a genome-scale metabolic model of an organism or community that the file does not name: 3 reactions and 4 genes.

1. Acetyl-CoA carbon-dioxide ligase, EC 2.1.3.15
   Acetyl-CoA + carboxybiotin → Malonyl-CoA + BIOT  (cytosol)
   Genes: MAHDIM_04645 and MAHDIM_04650

2. biotin-carboxyl-carrier-protein:carbon-dioxide ligase (ADP-forming), EC 6.3.4.14
   ATP + H2CO3 + Holo-[carboxylase] → Phosphate + H+ + ADP + Carboxybiotin-carboxyl-carrier protein  (cytosol)
   Genes: MAHDIM_03765 or MAHDIM_04640
   KEGG R04385; MetaNetX MNXR96330

3. Acetyl-CoA:carbon-dioxide ligase (ADP-forming), EC 2.1.3.15
   Acetyl-CoA + Carboxybiotin-carboxyl-carrier protein → Malonyl-CoA + Holo-[carboxylase]  (cytosol)
   Genes: MAHDIM_04645 and MAHDIM_04650
   KEGG R04386; MetaNetX MNXR95220

Subsystem: biotin-carboxyl carrier protein assembly